Glycine, serine, alanine, and threonine metabolism in Streptococcus agalactiae CCUG 37742
Subsystem of AGORA2 Streptococcus agalactiae CCUG 37742, a genome-scale metabolic model of Streptococcus agalactiae CCUG 37742, version 2.01. It holds 19 reactions and 18 genes.

- 3,4-Dihydroxypyridine + O-Acetyl-L-serine ⇌ 3-(3,4-Dihydroxypyridin-1-yl)-L-alanine + Acetate + 2 H+ in the cytosol. O3-Acetyl-L-serine acetate-lyase (adding 3,4-dihydroxypyridin-1-yl), encoded by WP_000262516.1 or SAG0065_RS113210.
- L-aspartate + ATP → 4-Phospho-L-aspartate + ADP in the cytosol. aspartate kinase, irreversible, encoded by 1154814.3.381.peg.
- L-Aspartate 4-semialdehyde + NADP+ + phosphate ⇌ 4-Phospho-L-aspartate + H+ + NADPH in the cytosol. aspartate-semialdehyde dehydrogenase (EC 1.2.1.11), encoded by 1154814.3.505_2.peg. MetaNetX MNXR832.
- Choline + NAD+ → betaine aldehyde + H+ + NADH in the cytosol. choline dehydrogenase (EC 1.1.1.-, 1.1.1.1), encoded by SAG0065_RS119270 or QOR44_RS07990 or SAG0065_RS114750 or SAG0065_RS119265. Rhea 33054; KEGG R08557; MetaNetX MNXR96697.
- S-Aminomethyldihydrolipoylprotein + 5,6,7,8-Tetrahydrofolate → Dihydrolipolprotein + 5,10-Methylenetetrahydrofolate + Ammonium in the cytosol. glycine cleavage complex (EC 2.1.2.10), encoded by WP_000686114.1 or SAG0065_RS119395. MetaNetX MNXR82977.
- L-serine + 5,6,7,8-Tetrahydrofolate ⇌ Glycine + H2O + 5,10-Methylenetetrahydrofolate in the cytosol. Glycine Hydroxymethyltransferase, Reversible (EC 2.1.2.1), encoded by 1154814.3.1576.peg. Rhea 15484; KEGG R00945; MetaNetX MNXR100142.
- S-Adenosyl-L-methionine + Glycine → S-Adenosyl-L-homocysteine + H+ + Sarcosine in the cytosol. Glycine N-Methyltransferase (EC 2.1.1.156, 2.1.1.162, 2.1.1.20), no gene assigned. Rhea 19940; KEGG R00367; MetaNetX MNXR100391.
- S-Adenosyl-L-methionine + Sarcosine → S-Adenosyl-L-homocysteine + N,N-dimethylglycine + H+ in the cytosol. S-adenosyl-L-methionine:sarcosine N-methyltransferase, no gene assigned.
- S-Adenosyl-L-methionine + N,N-dimethylglycine → S-Adenosyl-L-homocysteine + glycine betaine + H+ in the cytosol. S-adenosyl-L-methionine:N,N-dimethylglycine N-methyltransferase, no gene assigned.
- H+ + 3-hydroxypyruvate + NADH ⇌ D-glycerate + NAD+ in the cytosol. glycerate dehydrogenase (EC 1.1.1.29), encoded by SAG0065_RS116400 or SAG0065_RS116400 or SAG0065_RS116400. MetaNetX MNXR2769.
- H+ + 3-hydroxypyruvate + NADPH ⇌ D-glycerate + NADP+ in the cytosol. Glycerate dehydrogenase (NADP) (EC 1.1.1.79, 1.1.1.81), encoded by SAG0065_RS116400 or SAG0065_RS116400. MetaNetX MNXR3016.
- L-homoserine + NAD+ ⇌ L-Aspartate 4-semialdehyde + H+ + NADH in the cytosol. homoserine dehydrogenase (NADH) (EC 1.1.1.3), encoded by 1154814.3.1764.peg. MetaNetX MNXR3044.
- L-homoserine + NADP+ ⇌ L-Aspartate 4-semialdehyde + H+ + NADPH in the cytosol. homoserine dehydrogenase (NADPH) (EC 1.1.1.3), encoded by 1154814.3.1764.peg. MetaNetX MNXR3045.
- ATP + L-homoserine → ADP + H+ + O-phosphonato-L-homoserine(2-) in the cytosol. homoserine kinase (EC 2.7.1.39), encoded by 1154814.3.1763_6.peg. Rhea 13988; KEGG R01771; MetaNetX MNXR100737.
- H2O + O-phosphonato-L-homoserine(2-) → phosphate + L-threonine in the cytosol. Threonine Synthase (EC 4.2.3.1), encoded by 1154814.3.552.peg. KEGG R01466; MetaNetX MNXR104846.
- L-threonine → Acetaldehyde + Glycine in the cytosol. Threonine aldolase, encoded by 1154814.3.1086.peg.
- L-threonine → 2-Oxobutanoate + Ammonium in the cytosol. L-Threonine Deaminase (EC 4.3.1.19), no gene assigned. KEGG R00996; MetaNetX MNXR104714.
- 3-phosphonatooxypyruvate(3-) + L-glutamate → 2-Oxoglutarate + O-Phospho-L-serine in the cytosol. Phosphoserine Transaminase (EC 2.6.1.52), encoded by 1154814.3.1516_2.peg. Rhea 14332; KEGG R04173; MetaNetX MNXR103225.
- H2O + O-Phospho-L-serine → phosphate + L-serine in the cytosol. Phosphoserine Phosphatase (L-Serine) (EC 3.1.3.3), encoded by 1154814.3.2198_4.peg. Rhea 21211; KEGG R00582; MetaNetX MNXR103260.